Path2Models BMID000000141634: Reactions with no subsystem (part 5 of 6)
Organism: Shewanella baltica (strain OS155 / ATCC BAA-1091)
845 reactions and 582 genes.

562. MNXR19361_i, EC 2.1.1.77
   H(+) + S-adenosyl-L-homocysteine + a protein L-β-isoaspartate α-methyl ester <=> S-adenosyl-L-methionine + a [protein]-L-β-isoaspartate  (intracellular)
   Genes: MetaCyc_GCTA_3218_MONOMER

563. MNXR49698_i, EC 2.1.1.-
   S-adenosyl-L-homocysteine + a methylated methyl acceptor <=> S-adenosyl-L-methionine + a demethylated methyl acceptor  (intracellular)

564. S-Adenosyl-L-methionine:unsaturated-phospholipid methyltransferase (cyclizing) (MNXR19362_i), EC 2.1.1.79
   H(+) + S-adenosyl-L-homocysteine + a phospholipid cyclopropane fatty acid <=> a phospholipid olefinic fatty acid + S-adenosyl-L-methionine  (intracellular)
   Genes: MetaCyc_GCTA_3139_MONOMER

565. MNXR24845_i, EC 2.1.1.33
   S-adenosyl-L-homocysteine + N7-methylguanine46 in tRNA <=> guanine46 in tRNA + S-adenosyl-L-methionine  (intracellular)
   Genes: MetaCyc_GCTA_3124_MONOMER

566. S-adenosyl-L-methionine:tRNA 5-methylaminomethyl-2-thiouridine methyltransferase (MNXR59168_i), EC 2.1.1.61
   H(+) + S-adenosyl-L-homocysteine + tRNA containing 5-methylaminomethyl-2-thiouridylate <=> S-adenosyl-L-methionine + a tRNA containing 5-aminomethyl-2-thiouridine  (intracellular)
   Genes: MetaCyc_GCTA_2530_MONOMER

567. MNXR64212_i, EC 2.1.1.35
   H(+) + S-adenosyl-L-homocysteine + a tRNA containing 5-methyluridine54 <=> S-adenosyl-L-methionine + a tRNA uridine54  (intracellular)
   Genes: MetaCyc_GCTA_4309_MONOMER

568. MNXR62640_i, EC 2.5.1.3
   2 H(+) + 2-Methyl-4-amino-5-hydroxymethylpyrimidine diphosphate + 2-(2-carboxy-4-methylthiazol-5-yl)ethyl phosphate <=> diphosphate(3-) + CO(2) + thiamine(1+) monophosphate(2-)  (intracellular)

569. MNXR57132_i, EC 1.2.7.4
   H(+) + CO(2) + reduced ferredoxin <=> oxidized ferredoxin + H2O + carbon monoxide  (intracellular)

570. MNXR22886_i, EC 4.1.1.72
   H(+) + 3-methyl-2-oxobutanoate <=> CO(2) + isobutyraldehyde  (intracellular)
   Genes: MetaCyc_GCTA_4150_MONOMER

571. MNXR63219_i
   H(+) + a 2(R)-hydroperoxy fatty acid <=> CO(2) + H2O + fatty aldehyde  (intracellular)

572. MNXR20389_i, EC 1.4.4.2
   glycine + a [glycine-cleavage complex H protein] N6-lipoyl-L-lysine <=> a [glycine-cleavage complex H protein] N6-aminomethyldihydrolipoyl-L-lysine + CO(2)  (intracellular)
   Genes: MetaCyc_GCTA_637_MONOMER

573. R03758 (MNXR731_i), EC 1.1.1.103
   2 H(+) + L-2-amino-3-oxobutanoate <=> ammonioacetone + CO(2)  (intracellular)

574. MNXR62726_i, EC 6.2.1.3
   diphosphate(3-) + AMP + eicosapentaenoyl-CoA <=> CoA + all-cis-5,8,11,14,17-icosapentaenoate + ATP  (intracellular)
   Genes: MetaCyc_GCTA_1901_MONOMER

575. MNXR1994_i, EC 6.2.1.3
   caprate + CoA + ATP <=> diphosphate(3-) + AMP + decanoyl-CoA  (intracellular)

576. MNXR1984_i, EC 3.1.2.2, 3.1.2.20
   H2O + decanoyl-CoA <=> H(+) + caprate + CoA  (intracellular)

577. MNXR2041_i, EC 6.2.1.2, 6.2.1.3
   diphosphate(3-) + AMP + octanoyl-CoA(4-) <=> CoA + ATP + octanoate  (intracellular)

578. GTP:GTP guanylyltransferase (MNXR8828_i), EC 2.7.7.65
   2 diphosphate(3-) + c-di-GMP(2-) <=> 2 GTP  (intracellular)
   Genes: MetaCyc_GCTA_315_MONOMER or MetaCyc_GCTA_429_MONOMER or MetaCyc_GCTA_528_MONOMER or MetaCyc_GCTA_545_MONOMER or MetaCyc_GCTA_599_MONOMER or MetaCyc_GCTA_654_MONOMER or MetaCyc_GCTA_663_MONOMER or MetaCyc_GCTA_689_MONOMER or MetaCyc_GCTA_789_MONOMER or MetaCyc_GCTA_854_MONOMER or MetaCyc_GCTA_1058_MONOMER or MetaCyc_GCTA_1339_MONOMER or MetaCyc_GCTA_1399_MONOMER or MetaCyc_GCTA_1493_MONOMER or MetaCyc_GCTA_1675_MONOMER or MetaCyc_GCTA_1882_MONOMER or MetaCyc_GCTA_2050_MONOMER or MetaCyc_GCTA_2076_MONOMER or MetaCyc_GCTA_2143_MONOMER or MetaCyc_GCTA_2334_MONOMER or MetaCyc_GCTA_2593_MONOMER or MetaCyc_GCTA_3293_MONOMER or MetaCyc_GCTA_3551_MONOMER or MetaCyc_GCTA_3623_MONOMER or MetaCyc_GCTA_3816_MONOMER

579. RXN66-480
   phytenate: C20H37O2 + ATP + CoA <=> phytenoyl-CoA: C41H68N7O17P3S + AMP + diphosphate(3-)  (intracellular)
   Genes: MetaCyc_GCTA_1901_MONOMER

580. RXN66-484
   pristanate + CoA + ATP <=> pristanoyl-CoA + diphosphate(3-) + AMP  (intracellular)

581. MNXR55353_i, EC 6.2.1.3
   diphosphate(3-) + (Z)-15-tetracosenoyl-CoA + AMP <=> CoA + ATP + nervonate  (intracellular)
   Genes: MetaCyc_GCTA_1901_MONOMER

582. MNXR63860_i, EC 2.7.7.77
   H(+) + MoO2-molybdopterin cofactor + GTP <=> diphosphate(3-) + Mo(VI)-molybdopterin guanine dinucleotide  (intracellular)
   Genes: MetaCyc_GCTA_82_MONOMER

583. MNXR62071_i, EC 2.7.7.19
   ATP + messenger RNA <=> diphosphate(3-) + messenger RNA  (intracellular)
   Genes: MetaCyc_GCTA_1180_MONOMER or MetaCyc_GCTA_3599_MONOMER

584. MNXR14612_i, EC 2.7.7.48, 2.7.7.6
   diphosphate(3-) + RNA <=> RNA + ribonucleoside triphosphate  (intracellular)
   Genes: MetaCyc_GCTA_361_MONOMER or MetaCyc_GCTA_3780_MONOMER or MetaCyc_GCTA_4267_MONOMER or MetaCyc_GCTA_4700_MONOMER or MetaCyc_GCTA_4701_MONOMER

585. MNXR17217_i, EC 2.7.7.56, 2.7.7.8
   RNA + ribonucleoside diphosphate <=> RNA + phosphate  (intracellular)
   Genes: MetaCyc_GCTA_377_MONOMER or MetaCyc_GCTA_3331_MONOMER

586. MNXR61660_i, EC 3.1.27.1, 3.1.27.5
   RNA + H2O <=> a 3' phosphooligonucleotide + nucleoside 3'-phosphate  (intracellular)
   Genes: MetaCyc_GCTA_1739_MONOMER or MetaCyc_GCTA_1768_MONOMER or MetaCyc_GCTA_3930_MONOMER

587. Nucleoside-2',3'-cyclic-phosphate 3'-nucleotidohydrolase (MNXR56468_i), EC 3.1.4.16
   H2O + a nucleoside 2',3'-cyclic phosphate <=> H(+) + nucleoside 3'-phosphate  (intracellular)
   Genes: MetaCyc_GCTA_2696_MONOMER

588. ATP:nucleoside-diphosphate phosphotransferase (MNXR8314_i), EC 2.7.4.6
   H(+) + ATP + ribonucleoside diphosphate <=> ribonucleoside triphosphate + ADP  (intracellular)
   Genes: MetaCyc_GCTA_2441_MONOMER

589. 2'-Deoxyribonucleoside triphosphate:oxydized-thioredoxin 2'-oxidoreductase (MNXR7456_i), EC 1.17.4.2
   thioredoxin + ribonucleoside triphosphate <=> thioredoxin disulfide + H2O + 2'-deoxyribonucleoside triphosphate  (intracellular)
   Genes: MetaCyc_GCTA_1694_MONOMER

590. 2'-Deoxyribonucleoside diphosphate:oxidized-thioredoxin 2'-oxidoreductase (MNXR7457_i), EC 1.17.4.1
   thioredoxin + ribonucleoside diphosphate <=> thioredoxin disulfide + H2O + 2'-deoxyribonucleoside diphosphate  (intracellular)
   Genes: MetaCyc_GCTA_2097_MONOMER or MetaCyc_GCTA_2098_MONOMER

591. MNXR63935_i, EC 2.5.1.75
   Dimethylallyl diphosphate + polynucleotide <=> diphosphate(3-) + a tRNA containing N6-dimethylallyladenosine  (intracellular)
   Genes: MetaCyc_GCTA_575_MONOMER

592. MNXR21418_i, EC 2.7.7.80
   a carboxy-adenylated small subunit of molybdopterin synthase + diphosphate(3-) <=> a small subunit of molybdopterin synthase + ATP  (intracellular)

593. MNXR63502_i, EC 2.7.7.75
   H(+) + ATP + molybdopterin(3-) <=> diphosphate(3-) + adenylyl-molybdopterin  (intracellular)
   Genes: MetaCyc_GCTA_81_MONOMER

594. adenylyl-molybdopterin:molybdate molybdate transferase (AMP-forming) (MNXR61222_i), EC 2.10.1.1
   H(+) + molybdic acid + adenylyl-molybdopterin <=> 3 H(+) + AMP + H2O + MoO2-molybdopterin cofactor  (intracellular)
   Genes: MetaCyc_GCTA_81_MONOMER

595. MNXR20434_i, EC 2.7.7.42
   ATP + a glutamine synthase <=> diphosphate(3-) + adenylyl-glutamine synthase  (intracellular)
   Genes: MetaCyc_GCTA_3552_MONOMER

596. MNXR22359_i, EC 6.2.1.-
   diphosphate(3-) + AMP + 3,24-dioxocholest-4-en-26-oyl-CoA <=> CoA + ATP + 3,24-dioxo-cholest-4-en-26-oate  (intracellular)

597. MNXR62686_i, EC 3.1.2.-
   2 H(+) + propanoyl-CoA + 3,24-dioxo-cholest-4-en-26-oate <=> 3-oxo-24-(isopropanoyl)-cholest-4,24-dien-26-oyl-CoA + H2O  (intracellular)

598. MNXR5103_i, EC 2.7.1.89
   H(+) + thiamine(1+) monophosphate(2-) + ADP <=> ATP + thiamine(1+)  (intracellular)

599. MNXR5047_i, EC 3.1.3.2
   H2O + thiamine(1+) monophosphate(2-) <=> thiamine(1+) + phosphate  (intracellular)
   Genes: MetaCyc_GCTA_3219_MONOMER

600. MNXR1047_i, EC 1.11.1.6
   2 H2O + acetaldehyde <=> hydrogen peroxide + ethanol  (intracellular)
   Genes: MetaCyc_GCTA_893_MONOMER or MetaCyc_GCTA_912_MONOMER

601. MNXR23435_i, EC 3.1.3.1
   ethanol + phosphate <=> ethyl phosphate(2-) + H2O  (intracellular)
   Genes: MetaCyc_GCTA_669_MONOMER or MetaCyc_GCTA_3640_MONOMER or MetaCyc_GCTA_3803_MONOMER or MetaCyc_GCTA_3804_MONOMER

602. fluoroacetaldehyde:L-threonine aldehydetransferase (MNXR8202_i), EC 2.2.1.8
   4-fluoro-L-threonine zwitterion + acetaldehyde <=> L-threonine zwitterion + fluoroacetaldehyde  (intracellular)

603. MNXR62049_i, EC 1.9.6.1
   nitrite + ferricytochrome <=> nitrate + ferrocytochrome  (intracellular)

604. MNXR24684_i, EC 1.1.1.145
   H(+) + NADH(2-) + pregn-5-ene-3,20-dione <=> pregnenolone + NAD(+)  (intracellular)
   Genes: MetaCyc_GCTA_1578_MONOMER

605. MNXR22367_i, EC 1.1.1.145
   H(+) + NADH(2-) + 3-oxo-24-ethyl-cholest-5-ene <=> sitosterol + NAD(+)  (intracellular)
   Genes: MetaCyc_GCTA_1578_MONOMER

606. MNXR21503_i
   H(+) + NADH(2-) + 3-dehydrocholate <=> isocholate + NAD(+)  (intracellular)
   Genes: MetaCyc_GCTA_1578_MONOMER

607. MNXR22345_i, EC 1.1.1.35
   H(+) + NADH(2-) + 3-[(3aS,4S,5R,7aS)-5-hydroxy-7a-methyl-1-oxo-octahydro-1H-inden-4-yl]-3-oxopropanoyl-CoA <=> NAD(+) + 3-[(3aS,4S,5R,7aS)-5-hydroxy-7a-methyl-1-oxo-octahydro-1H-inden-4-yl]-3-hydroxypropanoyl-CoA  (intracellular)

608. MNXR22344_i, EC 4.2.1.-
   H2O + (2E)-3-[(3aS,4S,5R,7aS)-5-hydroxy-7a-methyl-1-oxo-octahydro-1H-inden-4-yl]prop-2-enoyl-CoA <=> 3-[(3aS,4S,5R,7aS)-5-hydroxy-7a-methyl-1-oxo-octahydro-1H-inden-4-yl]-3-hydroxypropanoyl-CoA  (intracellular)

609. MNXR22309_i, EC 1.1.1.145
   H(+) + NADH(2-) + cholest-5-en-3-one <=> cholesterol + NAD(+)  (intracellular)
   Genes: MetaCyc_GCTA_1578_MONOMER

610. MNXR22364_i, EC 1.2.1.-
   2 H(+) + NADH(2-) + 3-oxo-24-ethyl-cholest-4-en-26-oate <=> 3-oxo-24-ethyl-26-al-cholest-4-ene + H2O + NAD(+)  (intracellular)

611. MNXR22365_i, EC 1.1.1.-
   H(+) + NADH(2-) + 3-oxo-24-ethyl-26-al-cholest-4-ene <=> 3-oxo-24-ethyl-26-hydroxy-cholest-4-ene + NAD(+)  (intracellular)

612. MNXR22366_i, EC 1.14.13.-
   H(+) + NADH(2-) + 3-oxo-24-ethyl-cholest-4-ene + dioxygen <=> 3-oxo-24-ethyl-26-hydroxy-cholest-4-ene + H2O + NAD(+)  (intracellular)

613. MNXR61460_i, EC 1.2.1.27
   H(+) + NADH(2-) + bicarbonate + propanoyl-CoA <=> CoA + H2O + 2-methyl-3-oxopropanoate + NAD(+)  (intracellular)
   Genes: MetaCyc_GCTA_1115_MONOMER or MetaCyc_GCTA_1522_MONOMER

614. MNXR62331_i, EC 1.2.1.27
   H(+) + NADH(2-) + bicarbonate + propanoyl-CoA <=> CoA + H2O + NAD(+) + (S)-methylmalonate semialdehyde  (intracellular)

615. RXN-14056
   (R)-methylmalonate-semialdehyde <=> (S)-methylmalonate semialdehyde  (intracellular)

616. MNXR55229_i
   3 H(+) + acetyl-CoA(4-) + 3-hydroxyadipyl-CoA <=> CoA + 2-[(1R,6S)-1,6-dihydroxycyclohexa-2,4-dien-1-yl]acetyl-coA + 2 H2O  (intracellular)
   Genes: MetaCyc_GCTA_1525_MONOMER or MetaCyc_GCTA_2916_MONOMER or MetaCyc_GCTA_3694_MONOMER

617. TDPFUCACTRANS-RXN.c (MNXR38079_i), EC 2.3.1.-, 2.3.1.210
   H(+) + CoA + dTDP-4-acetamido-4,6-dideoxy-D-galactose <=> dTDP-4-amino-4,6-dideoxy-D-galactose + acetyl-CoA(4-)  (intracellular)

618. MNXR22346_i, EC 3.1.2.-
   H2O + 3-[(3aS,4S,5R,7aS)-5-hydroxy-7a-methyl-1-oxo-octahydro-1H-inden-4-yl]-3-oxopropanoyl-CoA <=> H(+) + 3-[(3aS,4S,5R,7aS)-5-hydroxy-7a-methyl-1-oxo-octahydro-1H-indene-4-carboxylate + acetyl-CoA(4-)  (intracellular)

619. MNXR63950_i, EC 2.3.1.16, 2.3.1.n11
   CoA + 3-oxo-5,6-dehydrosuberyl-CoA <=> acetyl-CoA(4-) + 2,3-dehydroadipyl-CoA  (intracellular)
   Genes: MetaCyc_GCTA_20_MONOMER

620. MNXR63951_i, EC 4.2.1.17
   H2O + 2,3-dehydroadipyl-CoA <=> 3-hydroxyadipyl-CoA  (intracellular)
   Genes: MetaCyc_GCTA_1525_MONOMER or MetaCyc_GCTA_2916_MONOMER or MetaCyc_GCTA_3694_MONOMER or MetaCyc_GCTA_547_MONOMER or MetaCyc_GCTA_1524_MONOMER

621. MNXR63213_i, EC 2.3.1.174
   CoA + 3-oxoadipyl-CoA(5-) <=> acetyl-CoA(4-) + succinyl-CoA  (intracellular)
   Genes: MetaCyc_GCTA_20_MONOMER

622. MNXR64155_i, EC 2.8.3.5
   acetoacetate + succinyl-CoA <=> succinate(2-) + acetoacetyl-CoA  (intracellular)
   Genes: MetaCyc_GCTA_2919_MONOMER or MetaCyc_GCTA_2920_MONOMER

623. MNXR61623_i, EC 2.8.3.9
   acetoacetate + butanoyl-CoA <=> butyrate + acetoacetyl-CoA  (intracellular)
   Genes: MetaCyc_GCTA_2920_MONOMER

624. R02508 (MNXR15065_i), EC 2.5.1.48
   H(+) + succinate(2-) + cystathionine <=> L-cysteine zwitterion + O-succinyl-L-homoserinate(1-)  (intracellular)
   Genes: Sbal_3776

625. MNXR49832_i, EC 2.8.1.7
   L-cysteine zwitterion + a [ThiI sulfur-carrier protein]-L-cysteine <=> a [ThiI sulfur-carrier protein]-S-sulfanylcysteine + L-alanine zwitterion  (intracellular)
   Genes: MetaCyc_GCTA_2449_MONOMER

626. MNXR24016_i
   a ThiI sulfur-carrier protein + AMP + a thiocarboxy-adenylated-[ThiS-Protein] <=> a [ThiI sulfur-carrier protein]-S-sulfanylcysteine + a carboxy-adenylated-[ThiS sulfur-carrier protein]  (intracellular)

627. MNXR62633_i, EC 2.8.1.7
   H(+) + L-cysteine zwitterion + a sulfur acceptor <=> L-alanine zwitterion + S-sulfanyl-[acceptor]  (intracellular)
   Genes: MetaCyc_GCTA_2449_MONOMER

628. MNXR21031_i
   (5-hydroxyindol-3-yl)acetaldehyde + L-cysteine zwitterion <=> 5-hydroxyindole thiazolidine carboxylate + H2O  (intracellular)

629. MNXR61980_i, EC 2.3.1.46
   CoA + O-succinyl-L-homoserinate(1-) <=> L-homoserine zwitterion + succinyl-CoA  (intracellular)
   Genes: MetaCyc_GCTA_1519_MONOMER

630. MNXR61630_i, EC 2.8.3.5
   3-oxo monocarboxylic acid + succinyl-CoA <=> 3-oxo-fatty acyl-CoA(4-) + succinate(2-)  (intracellular)
   Genes: MetaCyc_GCTA_2919_MONOMER or MetaCyc_GCTA_2920_MONOMER

631. MNXR64188_i, EC 6.2.1.4
   H(+) + CoA + succinate(2-) + GTP <=> GDP(2-) + phosphate + succinyl-CoA  (intracellular)
   Genes: MetaCyc_GCTA_2564_MONOMER

632. MNXR64196_i, EC 2.3.1.117
   H2O + (S)-2,3,4,5-tetrahydrodipicolinate(2-) + succinyl-CoA <=> CoA + L-2-succinylamino-6-oxoheptanedioate(3-)  (intracellular)
   Genes: MetaCyc_GCTA_1473_MONOMER

633. MNXR61879_i, EC 2.3.1.109
   H(+) + CoA + N(2)-(3-carboxylatopropionyl)-L-arginine(1-) <=> L-argininium(1+) + succinyl-CoA  (intracellular)
   Genes: MetaCyc_GCTA_590_MONOMER

634. MNXR63343_i, EC 2.3.1.109
   H(+) + N(2)-succinyl-L-ornithinate(1-) + CoA <=> L-ornithinium(1+) + succinyl-CoA  (intracellular)
   Genes: MetaCyc_GCTA_590_MONOMER

635. MNXR64187_i, EC 6.2.1.5
   ADP + phosphate + succinyl-CoA <=> CoA + succinate(2-) + ATP  (intracellular)
   Genes: MetaCyc_GCTA_2564_MONOMER or MetaCyc_GCTA_2565_MONOMER

636. Itaconate:CoA ligase (GDP-forming) (MNXR55661_i), EC 6.2.1.4
   H(+) + CoA + itaconate(2-) + GTP <=> itaconyl-CoA(5-) + GDP(2-) + phosphate  (intracellular)
   Genes: MetaCyc_GCTA_2564_MONOMER

637. MNXR55552_i, EC 2.7.6.5
   H(+) + guanosine 3',5'-bis(diphosphate) + AMP <=> ATP + GDP(2-)  (intracellular)
   Genes: MetaCyc_GCTA_360_MONOMER or MetaCyc_GCTA_3243_MONOMER

638. MNXR63988_i, EC 1.17.4.-
   H2O + dGDP + an oxidized NrdH glutaredoxin-like protein <=> GDP(2-) + a reduced NrdH glutaredoxin-like protein  (intracellular)

639. MNXR63987_i, EC 1.17.4.-
   H2O + dADP + an oxidized NrdH glutaredoxin-like protein <=> ADP + a reduced NrdH glutaredoxin-like protein  (intracellular)

640. MNXR62119_i, EC 1.17.4.-
   CDP + an oxidized NrdH glutaredoxin-like protein <=> H2O + dCDP + a reduced NrdH glutaredoxin-like protein  (intracellular)

641. MNXR63986_i, EC 1.17.4.-
   UDP + a reduced NrdH glutaredoxin-like protein <=> H2O + dUDP + an oxidized NrdH glutaredoxin-like protein  (intracellular)

642. MNXR38007_i, EC 2.3.1.51
   1-palmitoyl-sn-glycerol 3-phosphate + a palmitoyl-[acp] <=> dipalmitoyl phosphatidate + holo-[acyl-carrier protein]  (intracellular)
   Genes: MetaCyc_GCTA_543_MONOMER

643. superoxide:superoxide oxidoreductase (MNXR4893_i), EC 1.15.1.1
   2 H(+) + 2 superoxide <=> hydrogen peroxide + dioxygen  (intracellular)
   Genes: MetaCyc_GCTA_1819_MONOMER

644. MNXR22215_i
   2 Fe(2+) + 2 dioxygen <=> 2 Fe(3+) + 2 superoxide  (intracellular)

645. RXN-13991
   a 7,8-dihydroxy-long-chain acyl-[acp]: + dioxygen + a reduced flavodoxin <=> 7-oxoheptanoyl-[acyl-carrier-protein]: + an n-alkanal + 2 H2O + an oxidized flavodoxin  (intracellular)

646. RXN-13834
   acyl-[acyl-carrier protein] + 2 a reduced flavodoxin + 3 dioxygen <=> a pimelyl-[acp] + an n-alkanal + 2 an oxidized flavodoxin + 3 H2O + H(+)  (intracellular)

647. RXN-13836
   a 7-hydroxy-long-chain acyl-[acp]: + a reduced flavodoxin + dioxygen <=> a 7,8-dihydroxy-long-chain acyl-[acp]: + an oxidized flavodoxin + H2O  (intracellular)

648. RXN-13835
   acyl-[acyl-carrier protein] + a reduced flavodoxin + dioxygen <=> a 7-hydroxy-long-chain acyl-[acp]: + an oxidized flavodoxin + H2O  (intracellular)

649. MNXR62024_i, EC 1.3.8.-
   H(+) + isobutyryl-CoA + FAD <=> H(+) + FADH2 + methylacrylyl-CoA  (intracellular)
   Genes: MetaCyc_GCTA_1523_MONOMER

650. MNXR62029_i, EC 4.2.1.17
   H2O + methylacrylyl-CoA <=> 3-hydroxy-2-methylpropanoyl-CoA(4-)  (intracellular)
   Genes: MetaCyc_GCTA_1525_MONOMER or MetaCyc_GCTA_2916_MONOMER or MetaCyc_GCTA_3694_MONOMER or MetaCyc_GCTA_547_MONOMER or MetaCyc_GCTA_1524_MONOMER

651. 3-Hydroxy-2-methylpropanoyl-CoA hydrolase (MNXR5724_i), EC 3.1.2.4
   H(+) + CoA + 3-hydroxy-2-isobutyrate <=> 3-hydroxy-2-methylpropanoyl-CoA(4-) + H2O  (intracellular)
   Genes: MetaCyc_GCTA_1525_MONOMER

652. MNXR20332_i, EC 5.3.3.8
   a cis-3-enoyl-CoA <=> a trans-2-enoyl-CoA  (intracellular)
   Genes: MetaCyc_GCTA_21_MONOMER

653. MNXR22955_i, EC 5.3.3.8
   a trans-2-enoyl-CoA <=> a trans-3-enoyl-CoA  (intracellular)
   Genes: MetaCyc_GCTA_21_MONOMER

654. MNXR22911_i, EC 4.2.1.119
   H2O + a trans-2-enoyl-CoA <=> a (3R)-3-hydroxyacyl-CoA  (intracellular)
   Genes: MetaCyc_GCTA_1525_MONOMER or MetaCyc_GCTA_2916_MONOMER or MetaCyc_GCTA_3694_MONOMER

655. MNXR22956_i, EC 4.2.1.17
   a cis-2-enoyl-CoA + H2O <=> a (3R)-3-hydroxyacyl-CoA  (intracellular)
   Genes: MetaCyc_GCTA_1525_MONOMER or MetaCyc_GCTA_2916_MONOMER or MetaCyc_GCTA_3694_MONOMER or MetaCyc_GCTA_547_MONOMER or MetaCyc_GCTA_1524_MONOMER

656. MNXR62026_i, EC 2.1.2.9
   (6S)-5,6,7,8-tetrahydrofolate + N-formylmethionyl-tRNA(fMet) <=> 10-formyltetrahydrofolate(2-) + L-methionyl-tRNA(fMet)  (intracellular)
   Genes: MetaCyc_GCTA_31_MONOMER

657. MNXR24306_i, EC 3.1.26.12
   a polycistronic tRNA precursor <=> a polycistronic tRNA precursor + a tRNA precursor with a 5' extension and a long 3' trailer  (intracellular)
   Genes: MetaCyc_GCTA_1739_MONOMER or MetaCyc_GCTA_1768_MONOMER or MetaCyc_GCTA_3930_MONOMER

658. 2-Acetolactate pyruvate-lyase (carboxylating) (MNXR56370_i), EC 2.2.1.6
   pyruvate + 2-Hydroxyethyl-ThPP <=> H(+) + 2-acetyllactate + Thiamine diphosphate  (intracellular)
   Genes: Sbal_2386 or Sbal_2387 or Sbal_4030 or Sbal_4031

659. O3-Acetyl-L-serine acetate-lyase (adding hydrogen sulfide) (MNXR15376_i), EC 2.5.1.47
   2 H(+) + acetate + L-selenocysteine zwitterion <=> H(+) + O-acetyl-L-serine zwitterion + hydrogen selenide  (intracellular)
   Genes: MetaCyc_GCTA_2734_MONOMER or MetaCyc_GCTA_1016_MONOMER

660. MNXR61809_i, EC 3.4.24.57
   H2O + a O-sialoglycoprotein <=> a peptide  (intracellular)
   Genes: MetaCyc_GCTA_1173_MONOMER

661. MNXR61801_i, EC 3.4.23.43
   a cleaved type IV prepillin + a peptide <=> a type IV prepillin  (intracellular)
   Genes: MetaCyc_GCTA_4036_MONOMER

662. MNXR61807_i, EC 3.4.24.-, 3.4.24.55, 3.4.24.76, 3.4.24.77
   H2O + protein polypeptide chain <=> a peptide  (intracellular)
   Genes: MetaCyc_GCTA_2763_MONOMER

663. MNXR61786_i, EC 3.4.21.89
   H2O + a peptide with a leader sequence <=> a leader sequence + a peptide  (intracellular)
   Genes: MetaCyc_GCTA_1550_MONOMER or MetaCyc_GCTA_1225_MONOMER or MetaCyc_GCTA_2756_MONOMER

664. MNXR61783_i, EC 3.4.21.83, 3.4.24.16, 3.4.24.70
   oligopeptide <=> a peptide  (intracellular)
   Genes: MetaCyc_GCTA_127_MONOMER or MetaCyc_GCTA_2763_MONOMER or MetaCyc_GCTA_4349_MONOMER

665. MNXR61813_i, EC 3.4.24.71
   big endothelin <=> endothelin 1 + a peptide  (intracellular)
   Genes: MetaCyc_GCTA_464_MONOMER or MetaCyc_GCTA_703_MONOMER or MetaCyc_GCTA_4023_MONOMER

666. MNXR61805_i, EC 3.4.24.3, 3.4.24.7
   a peptide <=> a collagen  (intracellular)
   Genes: MetaCyc_GCTA_3844_MONOMER

667. MNXR61958_i, EC 2.3.2.2
   5-L-glutamyl amino acid + a peptide <=> a (5-L-glutamyl)-L-peptide + an L-amino acid  (intracellular)
   Genes: MetaCyc_GCTA_622_MONOMER or MetaCyc_GCTA_2686_MONOMER

668. MNXR37938_i, EC 3.4.19.-
   aspartate(1-) + an L-amino acid <=> β-aspartyl dipeptide + H2O  (intracellular)
   Genes: MetaCyc_GCTA_2022_MONOMER

669. MNXR36926_i, EC 3.4.13.9
   L-proline + an L-amino acid <=> a dipeptide with proline at carboxy terminal + H2O  (intracellular)
   Genes: MetaCyc_GCTA_22_MONOMER

670. MNXR61741_i, EC 3.4.11.-, 3.4.11.13, 3.4.11.22, 3.4.11.23
   H2O + protein polypeptide chain <=> an L-amino acid + a peptide  (intracellular)
   Genes: MetaCyc_GCTA_3595_MONOMER

671. MNXR61739_i, EC 3.4.11.1, 3.4.11.14, 3.4.11.16, 3.4.11.9, 3.4.16.5, 3.4.17.1, 3.4.17.18, 3.4.17.19
   H2O + a peptide <=> an L-amino acid + a peptide  (intracellular)
   Genes: MetaCyc_GCTA_868_MONOMER or MetaCyc_GCTA_3198_MONOMER or MetaCyc_GCTA_3191_MONOMER

672. MNXR61806_i, EC 3.4.24.32, 3.5.1.28
   H2O + peptidoglycan <=> N-acetylmuramate + a peptide  (intracellular)
   Genes: MetaCyc_GCTA_573_MONOMER

673. ATP:protein phosphotransferase (MNXR59119_i), EC 2.7.1.13, 2.7.11.1, 2.7.11.10, 2.7.11.11, 2.7.11.12, 2.7.11.13, 2.7.11.17, 2.7.11.21, 2.7.11.22, 2.7.11.24, 2.7.11.25, 2.7.11.30, 2.7.11.8, 2.7.11.9, 2.7.12.1, 2.7.12.2
   ATP + protein polypeptide chain <=> a phosphoprotein + ADP  (intracellular)
   Genes: MetaCyc_GCTA_553_MONOMER or MetaCyc_GCTA_1497_MONOMER or MetaCyc_GCTA_1818_MONOMER or MetaCyc_GCTA_2388_MONOMER or MetaCyc_GCTA_3848_MONOMER or MetaCyc_GCTA_4180_MONOMER

674. Phosphoprotein phosphohydrolase (MNXR59120_i), EC 3.1.3.16
   H2O + a phosphoprotein <=> protein polypeptide chain + phosphate  (intracellular)
   Genes: MetaCyc_GCTA_2868_MONOMER

675. MNXR61880_i, EC 2.3.2.8
   protein polypeptide chain + Arg-tRNA(Arg) <=> tRNA(Arg) + a [protein]-L-arginine  (intracellular)
   Genes: MetaCyc_GCTA_2522_MONOMER

676. L-Leucyl-tRNA:protein leucyltransferase (MNXR59540_i), EC 2.3.2.6
   Leu-tRNA(Leu) + protein polypeptide chain <=> L-leucyl-protein + polynucleotide  (intracellular)
   Genes: MetaCyc_GCTA_2521_MONOMER

677. MNXR61873_i, EC 3.1.1.29
   H2O + N-substituted aminoacyl-tRNA <=> an N-substituted amino acid + polynucleotide  (intracellular)
   Genes: MetaCyc_GCTA_3364_MONOMER

678. MNXR63853_i
   polynucleotide <=> tRNA containing 5,6-dihydrouridine  (intracellular)
   Genes: MetaCyc_GCTA_3697_MONOMER

679. MNXR57496_i, EC 1.11.1.11
   H(+) + ascorbate + L-dehydroascorbate <=> 2 Ascorbate radical  (intracellular)

680. MNXR56782_i, EC 1.11.1.11
   2 H2O + 2 Ascorbate radical <=> 2 H(+) + 2 ascorbate + hydrogen peroxide  (intracellular)

681. MNXR22154_i, EC 1.11.1.11
   H(+) + 2 ascorbate + hydrogen peroxide <=> ascorbate + 2 H2O + L-dehydroascorbate  (intracellular)

682. MNXR22392_i
   H(+) + H2O + L-dehydroascorbate <=> dehydroascorbate (bicyclic form)  (intracellular)

683. MNXR22391_i
   H(+) + 2,3-diketogulonate <=> dehydroascorbate (bicyclic form)  (intracellular)

684. MNXR22393_i
   3 H(+) + L-threonate + oxalate(2-) <=> hydrogen peroxide + dehydroascorbate (bicyclic form)  (intracellular)

685. MNXR22397_i
   3 H(+) + cyclic-2,3-O-oxalyl-L-threonate <=> dehydroascorbate (bicyclic form)  (intracellular)

686. MNXR22144_i, EC 3.1.1.32
   H2O + 1-palmitoyl-2-linoleoyl-phosphatidylcholine <=> H(+) + palmitate + 2-18:2(9Z,12Z)-lysophosphatidylcholine  (intracellular)

687. RXN-13908
   10-formyltetrahydrofolate-4a-carbinolamine: C20H21N7O8 <=> q-10-formyldihydrofolate: C20H19N7O7 + H2O  (intracellular)
   Genes: MetaCyc_GCTA_1511_MONOMER

688. MNXR21667_i, EC 2.4.2.1
   5'-chloro-5'-deoxyadenosine + phosphate <=> 5-chloro-5-deoxyribose 1-phosphate + adenine  (intracellular)
   Genes: MetaCyc_GCTA_3164_MONOMER or MetaCyc_GCTA_3321_MONOMER

689. MNXR21687_i, EC 2.4.2.1
   5'-deoxy-5'-fluoroadenosine + phosphate <=> 5-fluoro-5-deoxy-D-ribose-1-phosphate + adenine  (intracellular)
   Genes: MetaCyc_GCTA_3164_MONOMER or MetaCyc_GCTA_3321_MONOMER

690. MNXR49244_i, EC 1.1.5.-
   pyruvate + an electron-transfer-related quinol <=> an electron-transfer-related quinone + (R)-lactate  (intracellular)

691. MNXR22557_i
   pyruvate + hydroxylamine <=> H2O + pyruvate oxime  (intracellular)

692. phosphate-monoester phosphohydrolase (MNXR56440_i), EC 3.1.3.1, 3.1.3.2
   a primary alcohol + phosphate <=> phosphate monoester (0) + H2O  (intracellular)
   Genes: MetaCyc_GCTA_669_MONOMER or MetaCyc_GCTA_3640_MONOMER or MetaCyc_GCTA_3803_MONOMER or MetaCyc_GCTA_3804_MONOMER or MetaCyc_GCTA_3219_MONOMER

693. MNXR63856_i
   sn-glycerol 1-phosphate(2-) + a diacylglycerol prolipoprotein <=> a prolipoprotein + sn-glycerol 3-phosphate(2-)  (intracellular)
   Genes: MetaCyc_GCTA_665_MONOMER or MetaCyc_GCTA_1212_MONOMER

694. MNXR61799_i, EC 3.4.23.36
   a prolipoprotein + H2O <=> a cleaved lipoprotein signal peptide + lipoprotein  (intracellular)
   Genes: MetaCyc_GCTA_1079_MONOMER

695. RXN-13805
   hexadecanedioyl-CoA: C37H60N7O19P3S + sn-glycerol 3-phosphate(2-) <=> CoA + 1-C16:0-DCA-2-LPA: C19H35O9P  (intracellular)
   Genes: MetaCyc_GCTA_1745_MONOMER or MetaCyc_GCTA_160_MONOMER

696. MNXR22800_i
   2 a biotinylated [BCCP monomer] <=> a biotinylated [BCCP dimer]  (intracellular)

697. citrate hydroxymutase (MNXR30608_i), EC 4.2.1.3
   isocitrate(3-) <=> citrate  (intracellular)
   Genes: Sbal_3905 or Sbal_4049

698. MNXR62766_i, EC 6.3.2.38
   2 H(+) + N(2)-citryl-N(6)-acetyl-N(6)-hydroxylysine + 2 ADP + 2 phosphate <=> citrate + H2O + N(6)-acetyl-N(6)-hydroxy-L-lysine zwitterion + 2 ATP  (intracellular)

699. MNXR62767_i, EC 6.3.2.39
   H2O + N(6)-acetyl-N(6)-hydroxy-L-lysine zwitterion + 2 ATP + N(2)-citryl-N(6)-acetyl-N(6)-hydroxylysine <=> 2 H(+) + aerobactin + 2 ADP + 2 phosphate  (intracellular)
   Genes: MetaCyc_GCTA_2781_MONOMER

700. 3-isopropylmalate dehydratase (MNXR6217_i), EC 4.2.1.33
   (2S)-2-isopropylmalate(2-) <=> (2R,3S)-3-isopropylmalate(2-)  (intracellular)
   Genes: Sbal_0388 or Sbal_0389 or MetaCyc_GCTA_396_MONOMER or MetaCyc_GCTA_395_MONOMER

701. MNXR21182_i
   4 H2O + 2 a peptidoglycan dimer (mycobacteria) <=> H(+) + a peptidoglycan with D,D cross-links (mycobacteria) + 4 D-alanine zwitterion + ω, mono-trans,octa-cis-decaprenyl diphosphate  (intracellular)
   Genes: MetaCyc_GCTA_601_MONOMER

702. MNXR21372_i, EC 2.4.1.-
   H(+) + ω, mono-trans,octa-cis-decaprenyl diphosphate + a peptidoglycan dimer (mycobacteria) <=> 2 N-acetylglucosamine--N-acetylmuramyl-(pentapeptide) pyrophosphoryl-decaprenol  (intracellular)
   Genes: MetaCyc_GCTA_601_MONOMER

703. MNXR21181_i
   4 H2O + 2 a peptidoglycan dimer (mycobacteria) <=> H(+) + a peptidoglycan with L,D cross-links (mycobacteria) + 4 D-alanine zwitterion + ω, mono-trans,octa-cis-decaprenyl diphosphate  (intracellular)

704. MNXR62278_i, EC 3.4.16.4
   H(+) + a peptidoglycan with D,D cross-link (S. aureus) + 4 D-alanine zwitterion + Undecaprenyl diphosphate <=> 2 a peptidoglycan dimer (S. aureus) + 3 H2O  (intracellular)
   Genes: MetaCyc_GCTA_2117_MONOMER or MetaCyc_GCTA_3385_MONOMER

705. MNXR62347_i, EC 2.4.1.129
   H(+) + a peptidoglycan dimer (S. aureus) + Undecaprenyl diphosphate <=> 2 undecaprenyldiphospho-N-acetyl-(N-acetylglucosaminyl)muramoyl-L-alanyl-D-isoglutaminyl-(glycyl)5-L-lysyl-D-alanyl-D-alanine  (intracellular)
   Genes: MetaCyc_GCTA_403_MONOMER or MetaCyc_GCTA_601_MONOMER or MetaCyc_GCTA_3381_MONOMER

706. MNXR19851_i, EC 3.4.16.4
   D-alanine zwitterion + a N-acetylglucosamine--N-acetylmuramyl-(tetrapeptide) pyrophosphoryl-undecaprenol <=> a lipid II + H2O  (intracellular)
   Genes: MetaCyc_GCTA_2117_MONOMER or MetaCyc_GCTA_3385_MONOMER